De Novo Triacylglycerol Biosynthesis TG(18:1(9Z)/22:0/22:6(4Z,7Z,10Z,13Z,16Z,19Z)) (SMP0066587, PW067597)

Organism: Mus musculus
Category: Metabolic

Description
A triglyceride (TG, triacylglycerol, TAG, or triacylglyceride) is an ester derived from glycerol and three fatty acids. Triglycerides are the main constituents of body fat in humans and other animals, as well as vegetable fat. They are also present in the blood to enable the bidirectional transference of adipose fat and blood glucose from the liver, and are a major component of human skin oils (Wikipedia). De novo biosynthesis of triglycerides is also known as the phosphatidic acid pathway, and it is mainly associated with the liver and adipose tissue. All membrane-localized enzymes are coloured dark green in the image. First, dihydroxyacetone phosphate (or glycerone phosphate) from glycolysis is used by the cytosolic enzyme glycerol-3-phosphate dehydrogenase [NAD(+)] to synthesize sn-glycerol 3-phosphate. Second, the mitochondrial outer membrane enzyme glycerol-3-phosphate acyltransferase esterifies an acyl-group to the sn-1 position of sn-glycerol 3-phosphate to form 1-acyl-sn-glycerol 3-phosphate (lysophosphatidic acid or LPA). The next three steps are localized to the endoplasmic reticulum membrane. The enzyme 1-acyl-sn-glycerol-3-phosphate acyltransferase converts LPA into phosphatidic acid (1,2-diacyl-sn-glycerol 3-phosphate) by esterifying an acyl-group to the sn-2 position of the glycerol backbone. Next, magnesium-dependent phosphatidate phosphatase catalyzes the conversion of phosphatidic acid into diacylglycerol. Last, the enzyme diacylglycerol O-acyltransferase synthesizes triacylglycerol from diacylglycerol and a fatty acyl-CoA.

Reactions and transport
1. NADH + Dihydroxyacetone phosphate + Hydrogen Ion => NAD + Glycerol 3-phosphate; enzyme: Glycerol-3-phosphate dehydrogenase [NAD(+)], cytoplasmic (Gpd1)
2. Oleoyl-CoA + Glycerol 3-phosphate => Coenzyme A + LPA(18:1(9Z)/0:0); enzyme: Glycerol-3-phosphate acyltransferase 1, mitochondrial (Gpam)
3. Transport: LPA(18:1(9Z)/0:0) [Mitochondrial Outer Membrane] => LPA(18:1(9Z)/0:0) [Endoplasmic Reticulum Membrane]
4. LPA(18:1(9Z)/0:0) + Docosanoyl-CoA => Coenzyme A + PA(18:1(9Z)/22:0); enzyme: 1-acyl-sn-glycerol-3-phosphate acyltransferase beta (Agpat2)
5. Water + PA(18:1(9Z)/22:0) => DG(18:1(9Z)/22:0/0:0) + Phosphate; enzyme: Phosphatidate phosphatase LPIN1 (Lpin1)
6. Docosahexaenoyl-CoA + DG(18:1(9Z)/22:0/0:0) => Coenzyme A + TG(18:1(9Z)/22:0/22:6(4Z,7Z,10Z,13Z,16Z,19Z)); enzyme: Diacylglycerol O-acyltransferase 1 (Dgat1)

Linked pathways
Glycolysis via Dihydroxyacetone phosphate

Proteins
Diacylglycerol O-acyltransferase 1 (Dgat1, Q9Z2A7); Glycerol-3-phosphate acyltransferase 1, mitochondrial (Gpam, Q61586); Phosphatidate phosphatase LPIN1 (Lpin1, Q91ZP3); 1-acyl-sn-glycerol-3-phosphate acyltransferase beta (Agpat2, Q8K3K7); Glycerol-3-phosphate dehydrogenase [NAD(+)], cytoplasmic (Gpd1, P13707)

Metabolites
Coenzyme A; DG(18:1(9Z)/22:0/0:0); Dihydroxyacetone phosphate; Docosahexaenoyl-CoA; Docosanoyl-CoA; Glycerol 3-phosphate; Hydrogen Ion; LPA(18:1(9Z)/0:0); NAD; NADH; Oleoyl-CoA; PA(18:1(9Z)/22:0); Phosphate; TG(18:1(9Z)/22:0/22:6(4Z,7Z,10Z,13Z,16Z,19Z)); Water